Starch and sucrose metabolism in Bacteroides vulgatus ERR2230150
Subsystem of AGORA2 Bacteroides vulgatus ERR2230150, a genome-scale metabolic model of Bacteroides vulgatus ERR2230150, version 2.01. It holds 21 reactions and 19 genes.

- glycogen, structure 2 (glycogenin-1,6-{7[1,4-Glc], 4[1,4-Glc]}) + 8 H2O -> 8 D-glucose + glycogen, structure 4 (glycogenin-1,6-{2[1,4-Glc], [1,4-Glc]}) in the periplasm. Alpha-Amylase, Extracellular (Glygn2 -> Glygn4), periplasmatic, no gene assigned.
- glycogen, structure 4 (glycogenin-1,6-{2[1,4-Glc], [1,4-Glc]}) + H2O -> D-glucose + glycogen, structure 5 (glycogenin-2[1,4-Glc]) in the periplasm. Oligo-1, 6-Glucosidase (Glygn4 -> Glygn5), Extracellular, periplasmatic, no gene assigned.
- glycogen, structure 5 (glycogenin-2[1,4-Glc]) + H2O -> Tyr-194 of apo-glycogenin protein (primer for glycogen synthesis) + Maltose in the periplasm. Glucoamylase, Extracellular (Glygn5 -> Malt), periplasmatic, no gene assigned.
- Amylopectin, 900 repeat units + 299 H2O -> 300 maltotriose in the periplasm. Amylopectin hydrolysis, periplasmatic, no gene assigned.
- amylose (n=300 repeat units, alpha-1,4-glc) + 199 H2O -> 100 D-glucose + 100 Maltose in the periplasm. amylose hydrolysis by alpha-1,4-amylase, periplasmatic, no gene assigned.
- cellobiose + H2O -> 2 D-glucose in the cytosol. 1,4-beta-D-Glucan glucohydrolase (EC 3.2.1.21), encoded by ERR2230150.contigs.RAST.CDS.3249 or ERR2230150.contigs.RAST.CDS.2649 or ERR2230150.contigs.RAST.CDS.2590 or ERR2230150.contigs.RAST.CDS.1854.
- H2O + alpha-Methyl-D-glucoside <-> D-glucose + methanol in the cytosol. beta-glucosidase (methyl-alpha-D-glucoside) (EC 3.2.1.21), encoded by ERR2230150.contigs.RAST.CDS.2649 or ERR2230150.contigs.RAST.CDS.3249 or ERR2230150.contigs.RAST.CDS.1854 or ERR2230150.contigs.RAST.CDS.2590.
- H2O + beta-Methylglucoside <-> D-glucose + methanol in the cytosol. beta-glucosidase (EC 3.2.1.21), encoded by ERR2230150.contigs.RAST.CDS.2649 or ERR2230150.contigs.RAST.CDS.3249 or ERR2230150.contigs.RAST.CDS.1854 or ERR2230150.contigs.RAST.CDS.2590.
- Dextrin + 5 H2O -> 6 D-glucose in the cytosol. Maltodextrin glucosidase (dextrin) (EC 3.2.1.20), no gene assigned.
- Glycogen + phosphate -> D-Glucose 1-phosphate in the cytosol. glycogen phosphorylase, encoded by ERR2230150.contigs.RAST.CDS.59.
- CTP + D-Glucose 1-phosphate + H+ <-> CDPglucose + Diphosphate in the cytosol. Glucose-1-phosphate cytidylyltransferase (EC 2.7.7.33), encoded by ERR2230150.contigs.RAST.CDS.4204.
- H2O + maltotriose -> D-glucose + Maltose in the cytosol. Maltodextrin Glucosidase (Maltotriose) (EC 3.2.1.20), no gene assigned.
- Maltose + maltotriose -> D-glucose + Maltotetraose in the cytosol. Amylomaltase (maltotriose) (EC 2.4.1.25), encoded by ERR2230150.contigs.RAST.CDS.4247.
- Maltose + Maltotetraose -> D-glucose + maltopentaose in the cytosol. Amylomaltase (maltotetraose) (EC 2.4.1.25), encoded by ERR2230150.contigs.RAST.CDS.4247.
- Maltose + maltopentaose -> D-glucose + Maltohexaose in the cytosol. Amylomaltase (maltopentaose) (EC 2.4.1.25), encoded by ERR2230150.contigs.RAST.CDS.4247.
- Maltose + Maltohexaose -> D-glucose + maltoheptaose in the cytosol. Amylomaltase (maltohexaose) (EC 2.4.1.25), encoded by ERR2230150.contigs.RAST.CDS.4247.
- H2O + Maltose -> 2 D-glucose in the cytosol. Alpha-Glucosidase (EC 3.2.1.20), encoded by ERR2230150.contigs.RAST.CDS.4286 or ERR2230150.contigs.RAST.CDS.3256 or ERR2230150.contigs.RAST.CDS.3823 or ERR2230150.contigs.RAST.CDS.3247 or ERR2230150.contigs.RAST.CDS.4420 or ERR2230150.contigs.RAST.CDS.3447 or ERR2230150.contigs.RAST.CDS.1862 or ERR2230150.contigs.RAST.CDS.3267.
- Acetyl-CoA + Maltose <-> Acetyl-maltose + CoA in the cytosol. maltose O-acetyltransferase (EC 2.3.1.79), encoded by ERR2230150.contigs.RAST.CDS.3669 or ERR2230150.contigs.RAST.CDS.858.
- D-Glucose 6-phosphate + UDPglucose -> H+ + alpha,alpha-Trehalose 6-phosphate + UDP in the cytosol. alpha,alpha-trehalose-phosphate synthase (UDP-forming) (EC 2.4.1.15), encoded by ERR2230150.contigs.RAST.CDS.843.
- H2O + alpha,alpha-Trehalose 6-phosphate -> phosphate + Trehalose in the cytosol. trehalose-phosphatase (EC 3.1.3.12), encoded by ERR2230150.contigs.RAST.CDS.843.
- H2O + Trehalose -> 2 D-glucose in the cytosol. Alpha, Alpha-Trehalase (EC 3.2.1.28), encoded by ERR2230150.contigs.RAST.CDS.1233 or ERR2230150.contigs.RAST.CDS.1233.

Genes: ERR2230150.contigs.RAST.CDS.4247, ERR2230150.contigs.RAST.CDS.3249, ERR2230150.contigs.RAST.CDS.2649, ERR2230150.contigs.RAST.CDS.2590, ERR2230150.contigs.RAST.CDS.1854, ERR2230150.contigs.RAST.CDS.4204, ERR2230150.contigs.RAST.CDS.59, ERR2230150.contigs.RAST.CDS.4286, ERR2230150.contigs.RAST.CDS.3256, ERR2230150.contigs.RAST.CDS.3823, ERR2230150.contigs.RAST.CDS.3247, ERR2230150.contigs.RAST.CDS.4420, ERR2230150.contigs.RAST.CDS.3447, ERR2230150.contigs.RAST.CDS.1862, ERR2230150.contigs.RAST.CDS.3267, ERR2230150.contigs.RAST.CDS.3669, ERR2230150.contigs.RAST.CDS.858, ERR2230150.contigs.RAST.CDS.843, ERR2230150.contigs.RAST.CDS.1233